Lysine metabolism in Helicobacter pylori MALT
Subsystem of AGORA2 Helicobacter pylori MALT, a genome-scale metabolic model of Helicobacter pylori MALT, version 2.01. It holds 10 reactions and 10 genes.
Reactions are grouped by the subsystem they have in other AGORA2 strains.

- L-Aspartate 4-semialdehyde + Pyruvate <-> 4-hydroxy-tetrahydrodipicolinate + Water + proton in the cytoplasm. 4-hydroxy-tetrahydrodipicolinate synthase, encoded by 1200324.3.662.peg.
- 4-hydroxy-tetrahydrodipicolinate + proton + Nicotinamide adenine dinucleotide - reduced <-> Water + Nicotinamide adenine dinucleotide + 2,3,4,5-Tetrahydrodipicolinate in the cytoplasm. 4-hydroxy-tetrahydrodipicolinate reductase, encoded by 1200324.3.1163.peg.
- Water + Succinyl-CoA + 2,3,4,5-Tetrahydrodipicolinate -> Coenzyme A + N-Succinyl-2-L-amino-6-oxoheptanedioate in the cytoplasm. tetrahydrodipicolinate succinylase (EC 2.3.1.117), encoded by 1200324.3.1255.peg. MetaNetX MNXR5036.
- 2-Oxoglutarate + N-Succinyl-LL-2,6-diaminoheptanedioate <-> L-glutamate + N-Succinyl-2-L-amino-6-oxoheptanedioate in the cytoplasm. succinyldiaminopimelate transaminase (EC 2.6.1.17), encoded by 1200324.3.1253_9.peg. MetaNetX MNXR32377.
- Water + N6-Acetyl-LL-2,6-diaminoheptanedioate <-> LL-2,6-Diaminoheptanedioate + Acetate in the cytoplasm. N-acetyl-L,L-diaminopimelate deacetylase (EC 3.5.1.47), encoded by 1200324.3.1193_17.peg. MetaNetX MNXR6536.
- LL-2,6-Diaminoheptanedioate <-> meso-2,6-Diaminoheptanedioate in the cytoplasm. diaminopimelate epimerase (EC 5.1.1.7), encoded by A607_RS08030. MetaNetX MNXR1432.
- meso-2,6-Diaminoheptanedioate + proton -> Carbon dioxide + L-lysine in the cytoplasm. diaminopimelate decarboxylase (EC 4.1.1.20), encoded by 1200324.3.152_21.peg or 1200324.3.658_21.peg. MetaNetX MNXR1430.
- proton + L-lysine -> 1,5-Diaminopentane + Carbon dioxide in the cytoplasm. lysine decarboxylase (EC 4.1.1.18), encoded by A607_RS05930. MetaNetX MNXR3346.
- L-2-Amino-6-oxopimelate -> Water + proton + 2,3,4,5-Tetrahydrodipicolinate in the cytoplasm. L-2-Amino-6-oxopimelate conversion to 2,3,4,5-Tetrahydrodipicolinate (spontaneous), no gene assigned. MetaNetX MNXR15641.
- Water + N-Succinyl-LL-2,6-diaminoheptanedioate -> LL-2,6-Diaminoheptanedioate + Succinate in the cytoplasm. succinyl-diaminopimelate desuccinylase (EC 3.5.1.18), encoded by 1200324.3.443.peg. MetaNetX MNXR4792.